One subsystem of Path2Models BMID000000141895, a genome-scale metabolic model of Acinetobacter baumannii (strain 1656-2): 4 reactions and 4 genes.
The model assigns no subsystems; reactions are grouped by the KEGG pathway of their KEGG reaction, so a group may be only a fragment of its pathway. Arrows are two-way because the pipeline did not curate directions.

1. Phosphonoacetate phosphonohydrolase, EC 3.11.1.2
   H2O + hydrogen phosphonatoacetate(2-) ⇌ H(+) + acetate + phosphate  (intracellular)
   Genes: ABK1_3121

2. acetyl-CoA:demethylphosphinothricin N-acetyltransferase, EC 2.3.1.-
   H(+) + CoA + N-acetyl demethylphosphinothricin ⇌ acetyl-CoA(4-) + demethyl-phosphinothricin  (intracellular)
   Genes: ABK1_2017

3. (2-Aminoethyl)phosphonate:pyruvate aminotransferase, EC 2.6.1.37
   (2-aminoethyl)phosphonic acid zwitterion + pyruvate ⇌ L-alanine zwitterion + phosphonoacetaldehyde  (intracellular)
   Genes: ABK1_1827

4. 2-Phosphonoacetaldehyde phosphonohydrolase, EC 3.11.1.1
   H2O + phosphonoacetaldehyde ⇌ H(+) + acetaldehyde + phosphate  (intracellular)
   Genes: ABK1_1828

Genes: ABK1_3121, ABK1_1828, ABK1_2017, ABK1_1827

Subsystem: Phosphonate and phosphinate metabolism